# Selenocompound metabolism - Achromobacter sp. 77
KEGG pathway acho00450
Organism: Achromobacter sp. 77 (Prokaryotes > Bacteria > Betaproteobacteria > Achromobacter)
Genes are placed on KEGG's reference pathway by orthology. The organism may not use every step.
Only part of this genome's gene assignments is listed here.
Class: Metabolism > Metabolism of other amino acids

Reactions:
* Hydrogen selenide => Selenophosphoric acid. ATP + Hydrogen selenide + H2O <=> AMP + Selenophosphoric acid + Orthophosphate (R03595, EC 2.7.9.3). Catalysed by selenide, water dikinase: selD (H4P35_01670).
* L-Seryl-tRNA(Sec) + Selenophosphoric acid => L-Selenocysteinyl-tRNA(Sec). L-Seryl-tRNA(Sec) + Selenophosphoric acid <=> L-Selenocysteinyl-tRNA(Sec) + Orthophosphate (R08219, EC 2.9.1.1). Catalysed by L-seryl-tRNA(Ser) seleniumtransferase: H4P35_01645.
* Selenate => Adenylyl selenate. ATP + Selenate <=> Diphosphate + Adenylyl selenate (R04929, EC 2.7.7.4). Catalysed by sulfate adenylyltransferase subunit 1: H4P35_07135; sulfate adenylyltransferase subunit 2: cysD (H4P35_07130).
* L-Selenocystathionine => Selenohomocysteine. L-Selenocystathionine + H2O <=> Selenohomocysteine + Ammonia + Pyruvate (R04941, EC 4.4.1.13). Catalysed by cysteine-S-conjugate beta-lyase: metC (H4P35_00530), metC (H4P35_26875).
* Selenohomocysteine => L-Selenomethionine. Selenohomocysteine + 5-Methyltetrahydropteroyltri-L-glutamate <=> L-Selenomethionine + Tetrahydropteroyltri-L-glutamate (R09365, EC 2.1.1.13, 2.1.1.14). Catalysed by 5-methyltetrahydrofolate--homocysteine methyltransferase: metH (H4P35_02275); 5-methyltetrahydropteroyltriglutamate--homocysteine methyltransferase: H4P35_01210, metE (H4P35_07670).
* L-Selenomethionine => Methaneselenol. L-Selenomethionine + H2O <=> Methaneselenol + Ammonia + 2-Oxobutanoate (R04770, EC 4.4.1.11). Catalysed by methionine-gamma-lyase: H4P35_14740, H4P35_16725.
* L-Selenomethionine => Selenomethionyl-tRNA(Met). ATP + L-Selenomethionine + tRNA(Met) <=> AMP + Diphosphate + Selenomethionyl-tRNA(Met) (R04773, EC 6.1.1.10). Catalysed by methionyl-tRNA synthetase: metG (H4P35_23165).
* Selenite => Hydrogen selenide. Hydrogen selenide + 3 NADP+ + 3 H2O <=> Selenite + 3 NADPH + 5 H+ (R03596, EC 1.8.1.9). Catalysed by thioredoxin reductase (NADPH): trxB (H4P35_04850).
* Methylselenic acid => Methaneselenol. 2 NADPH + 2 H+ + Methylselenic acid <=> 2 NADP+ + 2 H2O + Methaneselenol (R09372, EC 1.8.1.9). Catalysed by thioredoxin reductase (NADPH): trxB.
